Generated by homology with MetaCyc database (JunGeng/Microbiota-D3): glycolysis V (Pyrococcus)
Organism: Bacteroides ovatus
6 reactions and 7 genes.

1. fructose-bisphosphate aldolase;fructose-1,6-bisphosphate aldolase;D-fructose-1,6-bisphosphate D-glyceraldehyde-3-phosphate-lyase (glycerone-phosphate-forming);fructose bisphosphate aldolase;D-fructose 1,6-bisphosphate aldolase, EC 4.1.2.13
   beta-D-fructose 1,6-bisphosphate <-> glycerone phosphate + D-glyceraldehyde 3-phosphate  (system)
   Genes: Bovatus_RS25180
   Rhea 14732; KEGG R01068

2. triose phosphate isomerase;D-glyceraldehyde-3-phosphate aldose-ketose-isomerase;triosephosphate isomerase;triose-phosphate isomerase, EC 5.3.1.1
   D-glyceraldehyde 3-phosphate <-> glycerone phosphate  (system)
   Genes: tpiA
   Rhea 18588; KEGG R01015

3. 2,3-bisphosphoglycerate-independent phosphoglycerate mutase;2,3-bisphosphoglycerate-dependent phosphoglycerate mutase;cofactor-independent phosphoglycerate mutase, EC 5.4.2.12
   2-phospho-D-glycerate <-> 3-phospho-D-glycerate  (system)
   Genes: gpmI or Bovatus_RS11580
   Rhea 15904; KEGG R01518

4. enolase;phosphoglycerate enolase;phosphopyruvate hydratase, EC 4.2.1.11
   2-phospho-D-glycerate <-> phosphoenolpyruvate + H2O  (system)
   Genes: eno
   Rhea 10167; KEGG R00658

5. pyruvate kinase, EC 2.7.1.40
   ADP + phosphoenolpyruvate + H+ -> ATP + pyruvate  (system)
   Genes: pyk
   Rhea 18157; KEGG R00200

6. phosphohexose isomerase;phosphoglucose isomerase;glucose-6-phosphate isomerase;Glucose-6-phosphate isomerase;glucose 6-phosphate isomerase, EC 5.3.1.9
   D-glucose-6-phosphate <-> beta-D-fructofuranose 6-phosphate  (system)
   Genes: Bovatus_RS10660
   Rhea 11819; KEGG R00771